Result_S_aureus_iSB619 (ankueken/SCC): Other Amino Acid Metabolism
Organism: Staphylococcus aureus subsp. aureus N315
5 reactions and 3 genes.

- Choline + NAD+ => Betaine aldehyde + H+ + NADH in the cytosol. choline dehydrogenase (EC 1.1.99.1), encoded by SA2405. added for staph (SAB)
- Betaine aldehyde + H2O + NAD+ => Glycine betaine + 2 H+ + NADH in the cytosol. betaine-aldehyde dehydrogenase (EC 1.2.1.8), encoded by SA2406.
- Betaine aldehyde + H2O + NADP+ => Glycine betaine + 2 H+ + NADPH in the cytosol. betaine-aldehyde dehydrogenase (EC 1.2.1.8), encoded by SA2406.
- 2-Oxoglutarate + N-Succinyl-LL-2,6-diaminoheptanedioate => L-Glutamate + N-Succinyl-2-L-amino-6-oxoheptanedioate in the cytosol. succinyldiaminopimelate transaminase (EC 2.6.1.17), encoded by SA2347.
- L-Glutamate + N-Succinyl-2-L-amino-6-oxoheptanedioate => 2-Oxoglutarate + N-Succinyl-LL-2,6-diaminoheptanedioate in the cytosol. succinyldiaminopimelate transaminase (EC 2.6.1.17), encoded by SA2347.

Genes: SA2406, SA2405, SA2347